SRR9219937.asm1 (Gibbons-Lab/2021_microbiome_course_data): Glutamate metabolism
Organism: an organism or community that the file does not name
9 reactions and 20 genes.
The model file names no subsystems; reactions are grouped by the subsystem or pathway that their identifiers have in BiGG, VMH, KEGG or MetaCyc, so a group may be only a fragment of its pathway.

1. Glutaminase (GLUNpp), EC 1.4.1.13, 1.4.7.1, 3.5.1.2, 3.5.1.38, 4.3.3.6, 6.3.4.2, 6.3.5.2, 6.3.5.4, 6.3.5.5
   L-Glutamine + H2O → L-Glutamate + Ammonium  (periplasm)
   Genes: k141_122_2 or k141_180_30

2. UDP N acetylglucosamine diphosphorylase (UDPACGLP), EC 2.7.7.23
   N-Acetyl-D-glucosamine 1-phosphate + H+ + UTP ⇌ Diphosphate + UDP-N-acetyl-D-galactosamine  (cytosol)
   Genes: k141_17_15

3. Glutamine synthetase (GLNS), EC 6.3.1.2
   ATP + L-Glutamate + Ammonium → ADP + L-Glutamine + H+ + Phosphate  (cytosol)
   Genes: k141_191_50 or k141_1_16

4. Glutaminase (GLUN), EC 1.4.1.13, 1.4.7.1, 3.5.1.2, 3.5.1.38, 4.3.3.6, 6.3.4.2, 6.3.5.2, 6.3.5.4, 6.3.5.5
   L-Glutamine + H2O → L-Glutamate + Ammonium  (cytosol)
   Genes: k141_122_2 or k141_196_98 or k141_196_99 or k141_206_43 or k141_232_16 or k141_23_46 or k141_59_13 or k141_94_53

5. Glutamate Decarboxylase (GLUDC), EC 4.1.1.15
   L-Glutamate + H+ → 4-Aminobutanoate + CO2  (cytosol)
   Genes: k141_145_1 or k141_194_90

6. Glutamate dehydrogenase  NAD (GLUDxi), EC 1.4.1.2, 1.4.1.3, 1.4.1.4
   L-Glutamate + H2O + NAD+ ⇌ 2-Oxoglutarate + H+ + NADH + Ammonium  (cytosol)
   Genes: k141_180_36

7. Glutamate dehydrogenase (NADP) (GLUDy), EC 1.4.1.13, 1.4.1.3, 1.4.1.4
   L-Glutamate + H2O + NADP+ ⇌ 2-Oxoglutarate + H+ + NADPH + Ammonium  (cytosol)
   Genes: k141_180_36 or (k141_141_140 and k141_141_141)

8. Glutamate synthase  NADH2 (GLUSx), EC 1.4.1.14
   2-Oxoglutarate + L-Glutamine + H+ + NADH → 2 L-Glutamate + NAD+  (cytosol)
   Genes: k141_141_140 or k141_23_46 or (k141_141_140 and k141_141_141) or (k141_141_140 and k141_230_48 and k141_53_62)

9. Glutamate synthase (NADPH) (GLUSy), EC 1.4.1.13
   2-Oxoglutarate + L-Glutamine + H+ + NADPH → 2 L-Glutamate + NADP+  (cytosol)
   Genes: k141_141_140 or k141_141_141 or k141_23_46 or (k141_141_140 and k141_141_141) or (k141_141_140 and k141_194_15)